Path2Models BMID000000141995: Reactions with no subsystem (part 1 of 3)
Organism: Chlamydia trachomatis serovar L2b (strain UCH-1/proctitis)
364 reactions and 151 genes.

1. 3-methyl-2-oxobutanoate:[dihydrolipoyllysine-residue (2-methylpropanoyl)transferase] lipoyllysine 2-oxidoreductase (decarboxylating, acceptor-2-methylpropanoylating) (MNXR48459_i), EC 1.2.4.4
   H(+) + 3-methyl-2-oxobutanoate + Enzyme N6-(lipoyl)lysine ⇌ CO(2) + [Dihydrolipoyllysine-residue (2-methylpropanoyl)transferase] S-(2-methylpropanoyl)dihydrolipoyllysine  (intracellular)
   Genes: CTLon_0592

2. (S)-3-Methyl-2-oxopentanoate:[dihydrolipoyllysine-residue (2-methylpropanoyl)transferase] lipoyllysine 2-oxidoreductase (decarboxylating, acceptor-2-methylpropanoylating) (MNXR48658_i), EC 1.2.4.4
   H(+) + (S)-3-methyl-2-oxovalerate + Enzyme N6-(lipoyl)lysine ⇌ CO(2) + [Dihydrolipoyllysine-residue (2-methylpropanoyl)transferase] S-(2-methylbutanoyl)dihydrolipoyllysine  (intracellular)
   Genes: CTLon_0592

3. 4-methyl-2-oxopentanoate:[dihydrolipoyllysine-residue (2-methylpropanoyl)transferase] lipoyllysine 2-oxidoreductase (decarboxylating, acceptor-2-methylpropanoylating) (MNXR48460_i), EC 1.2.4.4
   H(+) + 4-methyl-2-oxopentanoate + Enzyme N6-(lipoyl)lysine ⇌ CO(2) + [Dihydrolipoyllysine-residue (2-methylpropanoyl)transferase] S-(3-methylbutanoyl)dihydrolipoyllysine  (intracellular)
   Genes: CTLon_0592

4. pyruvate:NAD+ 2-oxidoreductase (CoA-acetylating) (MNXR4132_i), EC 1.2.1.-, 1.2.1.51, 1.2.4.1, 1.8.1.4, 2.3.1.12
   CoA + pyruvate + NAD(+) ⇌ NADH(2-) + CO(2) + acetyl-CoA(4-)  (intracellular)
   Genes: CTLon_0493 or CTLon_0494 or CTLon_0495 or CTLon_0814 or MetaCyc_GJU4_259_MONOMER or MetaCyc_GJU4_260_MONOMER or MetaCyc_GJU4_261_MONOMER

5. Acetyl-CoA:carbon-dioxide ligase (ADP-forming) (MNXR48676_i), EC 6.4.1.2
   acetyl-CoA(4-) + Carboxybiotin-carboxyl-carrier protein ⇌ malonyl-CoA(5-) + Holo-[carboxylase]  (intracellular)
   Genes: CTLon_0374 or CTLon_0375 or CTLon_0513 or CTLon_0541

6. biotin-carboxyl-carrier-protein:carbon-dioxide ligase (ADP-forming) (MNXR48675_i), EC 6.3.4.14
   ATP + bicarbonate + Holo-[carboxylase] ⇌ Carboxybiotin-carboxyl-carrier protein + ADP + phosphate  (intracellular)
   Genes: CTLon_0375 or CTLon_0374 or CTLon_0513 or CTLon_0541

7. MNXR61852_i, EC 6.4.1.2
   H(+) + ADP + phosphate + malonyl-CoA ⇌ acetyl-CoA(4-) + ATP + bicarbonate  (intracellular)
   Genes: MetaCyc_GJU4_127_MONOMER or MetaCyc_GJU4_279_MONOMER or MetaCyc_GJU4_307_MONOMER

8. MNXR6776_i, EC 4.1.1.31
   oxaloacetate + phosphate ⇌ bicarbonate + phosphoenolpyruvate  (intracellular)

9. MNXR20175_i, EC 6.3.4.14
   H(+) + a carboxylated-biotinylated [BCCP dimer] + ADP + phosphate ⇌ ATP + bicarbonate + a biotinylated [BCCP dimer]  (intracellular)
   Genes: MetaCyc_GJU4_128_MONOMER

10. MNXR22800_i
   2 a biotinylated [BCCP monomer] ⇌ a biotinylated [BCCP dimer]  (intracellular)

11. MNXR63875_i, EC 6.4.1.2
   a biotinylated [BCCP dimer] + malonyl-CoA ⇌ a carboxylated-biotinylated [BCCP dimer] + acetyl-CoA(4-)  (intracellular)
   Genes: MetaCyc_GJU4_279_MONOMER or MetaCyc_GJU4_307_MONOMER

12. MNXR61943_i, EC 2.3.1.85
   H(+) + acetyl-CoA(4-) + NADPH + malonyl-CoA ⇌ CoA + CO(2) + oleate + NADP(+)  (intracellular)
   Genes: MetaCyc_GJU4_863_MONOMER

13. 2-Oxoglutarate dehydrogenase complex (MNXR595_i), EC 1.2.1.52, 1.2.4.2, 1.8.1.4, 2.3.1.61
   CoA + 2-oxoglutarate + NAD(+) ⇌ NADH(2-) + CO(2) + succinyl-CoA(5-)  (intracellular)
   Genes: CTLon_0305 or CTLon_0306 or CTLon_0653 or CTLon_0814

14. 2-oxoglutarate:[dihydrolipoyllysine-residue succinyltransferase]-lipoyllysine 2-oxidoreductase (decarboxylating, acceptor-succinylating) (MNXR48458_i), EC 1.2.4.2
   2 H(+) + 2-oxoglutarate + Enzyme N6-(lipoyl)lysine ⇌ CO(2) + [Dihydrolipoyllysine-residue succinyltransferase] S-succinyldihydrolipoyllysine  (intracellular)
   Genes: CTLon_0305 or CTLon_0306 or CTLon_0653 or CTLon_0814

15. MNXR63219_i
   H(+) + a 2(R)-hydroperoxy fatty acid ⇌ CO(2) + H2O + fatty aldehyde  (intracellular)

16. pyruvate carboxy-lyase (acetaldehyde-forming) (MNXR4550_i), EC 4.1.1.1, 4.1.1.7, 4.1.1.72, 4.1.1.74, 4.1.1.82
   H(+) + pyruvate ⇌ CO(2) + acetaldehyde  (intracellular)
   Genes: MetaCyc_GJU4_89_MONOMER

17. MNXR63891_i, EC 4.1.2.5
   2-amino-3-hydroxybutanoic acid ⇌ glycine + acetaldehyde  (intracellular)
   Genes: MetaCyc_GJU4_458_MONOMER

18. MNXR22261_i, EC 1.4.3.19
   H(+) + 2-iminoacetate + hydrogen peroxide ⇌ glycine + dioxygen  (intracellular)

19. MNXR20389_i, EC 1.4.4.2
   glycine + a [glycine-cleavage complex H protein] N6-lipoyl-L-lysine ⇌ a [glycine-cleavage complex H protein] N6-aminomethyldihydrolipoyl-L-lysine + CO(2)  (intracellular)

20. MNXR20390_i, EC 2.1.2.10
   a [glycine-cleavage complex H protein] N6-aminomethyldihydrolipoyl-L-lysine + (6S)-5,6,7,8-tetrahydrofolate ⇌ a [glycine-cleavage complex H protein] N6-dihydrolipoyl-L-lysine + NH4(+) + (6R)-5,10-methylenetetrahydrofolate  (intracellular)

21. MNXR23378_i, EC 1.8.1.4
   H(+) + NADH(2-) + a [glycine-cleavage complex H protein] N6-lipoyl-L-lysine ⇌ a [glycine-cleavage complex H protein] N6-dihydrolipoyl-L-lysine + NAD(+)  (intracellular)
   Genes: MetaCyc_GJU4_588_MONOMER

22. MNXR22552_i, EC 1.1.1.-
   NADH(2-) + CO(2) + D-ribulose 5-phosphate(2-) ⇌ 6-phosphonatooxy-D-gluconate + NAD(+)  (intracellular)

23. MNXR61625_i
   CoA + 2-oxoglutarate + NAD(+) ⇌ NADH(2-) + CO(2) + succinyl-CoA  (intracellular)
   Genes: MetaCyc_GJU4_57_MONOMER

24. MNXR64187_i, EC 6.2.1.5
   ADP + phosphate + succinyl-CoA ⇌ CoA + succinate(2-) + ATP  (intracellular)
   Genes: MetaCyc_GJU4_874_MONOMER or MetaCyc_GJU4_875_MONOMER

25. succinate:acceptor oxidoreductase (MNXR56677_i), EC 1.3.99.1
   AH2 + fumarate(2-) ⇌ succinate(2-) + an oxidized electron acceptor  (intracellular)
   Genes: CTLon_0848 or CTLon_0849

26. MNXR57578_i, EC 4.1.99.19
   2 H(+) + 2-iminoacetate + 5'-deoxyadenosine + L-methionine zwitterion + 4-methylphenol + an oxidized electron acceptor ⇌ S-adenosyl-L-methionine + AH2 + L-tyrosine zwitterion  (intracellular)

27. MNXR62055_i, EC 1.14.-.-
   H2O + 3-demethylubiquinol-8 + an oxidized electron acceptor ⇌ 5-methoxy-2-methyl-3-octaprenylhydroquinone + AH2 + dioxygen  (intracellular)

28. MNXR36762_i, EC 2.1.1.201
   H(+) + 5-methoxy-2-methyl-3-octaprenylhydroquinone + S-adenosyl-L-homocysteine ⇌ S-adenosyl-L-methionine + 6-methoxy-2-octaprenylhydroquinone  (intracellular)
   Genes: MetaCyc_GJU4_454_MONOMER

29. MNXR36761_i, EC 1.14.13.-
   H2O + NADP(+) + 6-methoxy-2-octaprenylhydroquinone ⇌ H(+) + 2-methoxy-6-(all-trans-octaprenyl)phenol + dioxygen + NADPH  (intracellular)

30. MNXR22215_i
   2 Fe(2+) + 2 dioxygen ⇌ 2 Fe(3+) + 2 superoxide  (intracellular)

31. MNXR62621_i
   H(+) + Fe(2+) + hydrogen peroxide ⇌ Fe(3+) + H2O + hydroxyl  (intracellular)

32. MNXR62372_i
   H(+) + 8-oxo-dGTP ⇌ dGTP(3-) + hydroxyl  (intracellular)

33. MNXR62371_i
   H(+) + 8-oxo-GTP ⇌ GTP + hydroxyl  (intracellular)

34. MNXR24366_i
   H2O + dGTP(3-) + an oxidized flavodoxin ⇌ a reduced flavodoxin + GTP  (intracellular)

35. RXN-13837
   7-oxoheptanoyl-[acyl-carrier-protein]: + an oxidized flavodoxin + H2O ⇌ a pimelyl-[acp] + a reduced flavodoxin + H(+)  (intracellular)

36. MNXR37414_i, EC 2.3.1.47
   H(+) + a pimelyl-[acp] + L-alanine zwitterion ⇌ 8-amino-7-oxononanoic acid zwitterion + CO(2) + holo-[acyl-carrier protein]  (intracellular)
   Genes: MetaCyc_GJU4_826_MONOMER

37. MNXR38093_i, EC 2.3.1.191
   H(+) + UDP-2,3-bis(3-hydroxytetradecanoyl)-D-glucosamine(2-) + holo-[acyl-carrier protein] ⇌ UDP-3-O-[(3R)-3-hydroxytetradecanoyl]-D-glucosamine(1-) + an (3R)-3-hydroxymyristoyl-[acp]  (intracellular)
   Genes: MetaCyc_GJU4_257_MONOMER

38. MNXR23879_i, EC 4.2.1.59
   H2O + a trans tetradec-2-enoyl-[acp] ⇌ an (3R)-3-hydroxymyristoyl-[acp]  (intracellular)
   Genes: MetaCyc_GJU4_563_MONOMER or MetaCyc_GJU4_863_MONOMER

39. MNXR23878_i, EC 1.1.1.100
   H(+) + NADPH + a 3-oxo-myristoyl-[acp] ⇌ NADP(+) + an (3R)-3-hydroxymyristoyl-[acp]  (intracellular)
   Genes: MetaCyc_GJU4_251_MONOMER or MetaCyc_GJU4_863_MONOMER

40. MNXR38095_i, EC 2.3.1.129
   UDP-N-acetyl-alpha-D-glucosamine(2-) + an (3R)-3-hydroxymyristoyl-[acp] ⇌ UDP-3-O-[(3R)-3-hydroxytetradecanoyl]-N-acetyl-alpha-D-glucosamine + holo-[acyl-carrier protein]  (intracellular)
   Genes: MetaCyc_GJU4_562_MONOMER

41. MNXR37413_i, EC 2.3.1.41
   a 3-oxo-pimelyl-[acp] methyl ester + CO(2) + holo-[acyl-carrier protein] ⇌ a glutaryl-[acp] methyl ester + a malonyl-[acp]  (intracellular)

42. MNXR21508_i, EC 1.3.1.10
   H(+) + an enoylglutaryl-[acp] methyl ester + NADPH ⇌ a glutaryl-[acp] methyl ester + NADP(+)  (intracellular)

43. RXN-14014
   (4S)-4-hydroxy-2,3,4,5-tetrahydro-(2S)-dipicolinate + NADPH + H(+) ⇌ (S)-2,3,4,5-tetrahydrodipicolinate(2-) + NADP(+) + H2O  (intracellular)
   Genes: MetaCyc_GJU4_385_MONOMER

44. MNXR62989_i, EC 1.1.1.100
   H(+) + NADPH + 3-oxo-docosapentaenoyl-CoA ⇌ NADP(+) + 3-hydroxy-docosapentaenoyl-CoA  (intracellular)
   Genes: MetaCyc_GJU4_251_MONOMER

45. MNXR61944_i, EC 2.3.1.86
   H(+) + NADH(2-) + acetyl-CoA(4-) + NADPH + malonyl-CoA ⇌ CoA + CO(2) + acyl-CoA + NADP(+) + NAD(+)  (intracellular)
   Genes: MetaCyc_GJU4_863_MONOMER

46. Acyl-CoA hydrolase (MNXR10704_i), EC 3.1.2.18, 3.1.2.19, 3.1.2.20
   H2O + acyl-CoA ⇌ H(+) + CoA + fatty acid anion  (intracellular)
   Genes: MetaCyc_GJU4_566_MONOMER

47. 2-oxo-acid carboxy-lyase (aldehyde-forming) (MNXR14641_i), EC 4.1.1.1
   H(+) + a 2-oxocarboxylate ⇌ CO(2) + aldehyde  (intracellular)
   Genes: MetaCyc_GJU4_89_MONOMER

48. MNXR62608_i, EC 4.1.1.32
   CO(2) + phosphoenolpyruvate + IDP ⇌ ITP(3-) + oxaloacetate  (intracellular)
   Genes: MetaCyc_GJU4_751_MONOMER

49. MNXR37177_i, EC 1.1.5.4
   a quinone + (S)-malate ⇌ a quinol + oxaloacetate  (intracellular)
   Genes: MetaCyc_GJU4_397_MONOMER

50. R09094 (MNXR55423_i)
   H(+) + formate ⇌ CO(2) + H2  (intracellular)

51. MNXR61463_i, EC 1.2.4.4
   H(+) + 3-methyl-2-oxobutanoate + an [apo BCAA dehydrogenase E2 protein] N6-lipoyl-L-lysine ⇌ an [apo BCAA dehydrogenase E2 protein] N6-S-[2-methylpropanoyl]dihydrolipoyl-L-lysine + CO(2)  (intracellular)
   Genes: MetaCyc_GJU4_360_MONOMER

52. MNXR19382_i, EC 2.3.1.168
   isobutyryl-CoA + an [apo BCAA dehydrogenase E2 protein] N6-dihydrolipoyl-L-lysine ⇌ an [apo BCAA dehydrogenase E2 protein] N6-S-[2-methylpropanoyl]dihydrolipoyl-L-lysine + CoA  (intracellular)
   Genes: MetaCyc_GJU4_360_MONOMER

53. MNXR24112_i, EC 1.2.4.1
   H(+) + pyruvate + a [pyruvate dehydrogenase E2 protein] N6-lipoyl-L-lysine ⇌ CO(2) + a [pyruvate dehydrogenase E2 protein] N6-S-acetyldihydrolipoyl-L-lysine  (intracellular)
   Genes: MetaCyc_GJU4_259_MONOMER or MetaCyc_GJU4_260_MONOMER or MetaCyc_GJU4_261_MONOMER

54. MNXR62612_i
   Thiamine diphosphate + a [pyruvate dehydrogenase E2 protein] N6-S-acetyldihydrolipoyl-L-lysine ⇌ a [pyruvate dehydrogenase E2 protein] N6-lipoyl-L-lysine + 2-Hydroxyethyl-ThPP  (intracellular)
   Genes: MetaCyc_GJU4_259_MONOMER or MetaCyc_GJU4_260_MONOMER or MetaCyc_GJU4_261_MONOMER

55. MNXR24110_i, EC 1.8.1.4
   H(+) + NADH(2-) + a [pyruvate dehydrogenase E2 protein] N6-lipoyl-L-lysine ⇌ a [pyruvate dehydrogenase E2 protein] N6-dihydrolipoyl-L-lysine + NAD(+)  (intracellular)
   Genes: MetaCyc_GJU4_259_MONOMER or MetaCyc_GJU4_260_MONOMER or MetaCyc_GJU4_261_MONOMER or MetaCyc_GJU4_588_MONOMER

56. MNXR24111_i, EC 2.3.1.12
   CoA + a [pyruvate dehydrogenase E2 protein] N6-S-acetyldihydrolipoyl-L-lysine ⇌ a [pyruvate dehydrogenase E2 protein] N6-dihydrolipoyl-L-lysine + acetyl-CoA(4-)  (intracellular)
   Genes: MetaCyc_GJU4_259_MONOMER or MetaCyc_GJU4_260_MONOMER or MetaCyc_GJU4_261_MONOMER

57. MNXR61851_i, EC 2.3.1.9
   CoA + acetoacetyl-CoA ⇌ 2 acetyl-CoA(4-)  (intracellular)

58. MNXR19386_i, EC 2.3.1.180
   CoA + CO(2) + an acetoacetyl-[acp] ⇌ acetyl-CoA(4-) + a malonyl-[acp]  (intracellular)
   Genes: MetaCyc_GJU4_253_MONOMER or MetaCyc_GJU4_819_MONOMER

59. MNXR62388_i, EC 2.3.1.180
   a 3-oxo-glutaryl-[acp] methyl ester + CoA + CO(2) ⇌ a malonyl-[acp] + malonyl-CoA methyl ester  (intracellular)

60. MNXR62017_i, EC 2.3.1.39
   H(+) + holo-[acyl-carrier protein] + malonyl-CoA ⇌ CoA + a malonyl-[acp]  (intracellular)
   Genes: MetaCyc_GJU4_252_MONOMER or MetaCyc_GJU4_863_MONOMER

61. MNXR47463_i, EC 2.3.1.41
   CO(2) + an acetoacetyl-[acp] + holo-[acyl-carrier protein] ⇌ acetyl-[acyl-carrier protein] + a malonyl-[acp]  (intracellular)
   Genes: MetaCyc_GJU4_253_MONOMER or MetaCyc_GJU4_819_MONOMER or MetaCyc_GJU4_863_MONOMER

62. MNXR37884_i, EC 2.3.1.41
   CO(2) + a 3-oxo-myristoyl-[acp] + holo-[acyl-carrier protein] ⇌ a dodecanoyl-[acp] + a malonyl-[acp]  (intracellular)
   Genes: MetaCyc_GJU4_863_MONOMER

63. MNXR36837_i, EC 2.3.1.41
   CO(2) + a 3-oxoacyl-[acp] + holo-[acyl-carrier protein] ⇌ a 2,3,4-saturated fatty acyl-[acp] + a malonyl-[acp]  (intracellular)
   Genes: MetaCyc_GJU4_253_MONOMER or MetaCyc_GJU4_819_MONOMER or MetaCyc_GJU4_863_MONOMER

64. MNXR20331_i, EC 1.3.1.10
   H(+) + a trans-2-enoyl-[acyl-carrier protein] + NADPH ⇌ NADP(+) + a 2,3,4-saturated fatty acyl-[acp]  (intracellular)
   Genes: MetaCyc_GJU4_863_MONOMER

65. MNXR63931_i, EC 2.3.1.51
   a 1,2-diacylglycerol-3-phosphate + holo-[acyl-carrier protein] ⇌ 1-acyl-sn-glycerol 3-phosphate + a 2,3,4-saturated fatty acyl-[acp]  (intracellular)

66. acyl-ACP:sn-glycerol-3-phosphate 1-O-acyltransferase (MNXR61130_i), EC 2.3.1.15
   sn-glycerol 3-phosphate(2-) + acyl-[acyl-carrier protein] ⇌ 1-acyl-sn-glycerol 3-phosphate + holo-[acyl-carrier protein]  (intracellular)
   Genes: MetaCyc_GJU4_858_MONOMER

67. acyl-ACP:1-acyl-sn-glycerol-3-phosphate 2-O-acyltransferase (MNXR61131_i), EC 2.3.1.51
   a 1,2-diacylglycerol-3-phosphate + holo-[acyl-carrier protein] ⇌ 1-acyl-sn-glycerol 3-phosphate + acyl-[acyl-carrier protein]  (intracellular)
   Genes: MetaCyc_GJU4_480_MONOMER or MetaCyc_GJU4_824_MONOMER

68. RXN-13835
   acyl-[acyl-carrier protein] + a reduced flavodoxin + dioxygen ⇌ a 7-hydroxy-long-chain acyl-[acp]: + an oxidized flavodoxin + H2O  (intracellular)

69. RXN-13991
   a 7,8-dihydroxy-long-chain acyl-[acp]: + dioxygen + a reduced flavodoxin ⇌ 7-oxoheptanoyl-[acyl-carrier-protein]: + an n-alkanal + 2 H2O + an oxidized flavodoxin  (intracellular)

70. RXN-13834
   acyl-[acyl-carrier protein] + 2 a reduced flavodoxin + 3 dioxygen ⇌ a pimelyl-[acp] + an n-alkanal + 2 an oxidized flavodoxin + 3 H2O + H(+)  (intracellular)

71. MNXR21513_i, EC 3.1.1.85
   H(+) + a pimelyl-[acp] + methanol ⇌ a pimelyl-[acp] methyl ester + H2O  (intracellular)

72. MNXR21512_i, EC 1.3.1.10
   H(+) + an enoylpimelyl-[acp] methyl ester + NADPH ⇌ a pimelyl-[acp] methyl ester + NADP(+)  (intracellular)

73. MNXR5632_i, EC 1.1.1.-, 1.1.1.42
   H(+) + oxalatosuccinate(3-) + NADPH ⇌ D-threo-isocitrate(3-) + NADP(+)  (intracellular)

74. MNXR444_i, EC 4.2.1.3
   H2O + cis-aconitate(3-) ⇌ D-threo-isocitrate(3-)  (intracellular)

75. MNXR3069_i, EC 1.1.1.42
   D-threo-isocitrate(3-) + NADP(+) ⇌ CO(2) + 2-oxoglutarate + NADPH  (intracellular)

76. MNXR19607_i, EC 1.2.4.2
   2 H(+) + a [2-oxoglutarate dehydrogenase E2 protein] N6-lipoyl-L-lysine + 2-oxoglutarate ⇌ a [2-oxoglutarate dehydrogenase E2 protein] N6-S-succinyldihydrolipoyl-L-lysine + CO(2)  (intracellular)
   Genes: MetaCyc_GJU4_57_MONOMER or MetaCyc_GJU4_89_MONOMER

77. MNXR63852_i, EC 2.3.1.61
   H(+) + a [2-oxoglutarate dehydrogenase E2 protein] N6-dihydrolipoyl-L-lysine + succinyl-CoA ⇌ CoA + a [2-oxoglutarate dehydrogenase E2 protein] N6-S-succinyldihydrolipoyl-L-lysine  (intracellular)
   Genes: MetaCyc_GJU4_57_MONOMER

78. MNXR63795_i, EC 2.3.1.41
   H(+) + a decanoyl-[acp] + malonyl-CoA ⇌ CoA + CO(2) + a 3-oxo-dodecanoyl-[acp]  (intracellular)
   Genes: MetaCyc_GJU4_863_MONOMER

79. MNXR23874_i, EC 1.1.1.100
   H(+) + NADPH + a 3-oxo-dodecanoyl-[acp] ⇌ a (R)-3-hydroxydodecanoyl-[acp] + NADP(+)  (intracellular)
   Genes: MetaCyc_GJU4_251_MONOMER or MetaCyc_GJU4_863_MONOMER

80. MNXR23875_i, EC 4.2.1.59
   H2O + a trans dodec-2-enoyl-[acp] ⇌ a (R)-3-hydroxydodecanoyl-[acp]  (intracellular)

81. MNXR64079_i, EC 1.1.1.100
   H(+) + a cis,cis-delta17,29-3-oxo-C48:2-[acp] + NADPH ⇌ a cis,cis-delta17,29-3-hydroxyC48:2-[acp] + NADP(+)  (intracellular)
   Genes: MetaCyc_GJU4_251_MONOMER

82. MNXR64035_i, EC 1.1.1.100
   H(+) + a cis-delta9-3-oxo-C28:1-[acp] + NADPH ⇌ a cis-delta9-3-hydroxyC28:1-[acp] + NADP(+)  (intracellular)
   Genes: MetaCyc_GJU4_251_MONOMER

83. MNXR64021_i, EC 1.1.1.100
   H(+) + a cis-delta11-3-oxo-C30:1-[acp] + NADPH ⇌ a cis-delta11-3-hydroxyC30:1-[acp] + NADP(+)  (intracellular)
   Genes: MetaCyc_GJU4_251_MONOMER

84. MNXR64043_i, EC 1.1.1.100
   H(+) + a cis-delta21-3-oxo-C40:1-[acp] + NADPH ⇌ a cis-delta21-3-hydroxyC40:1-[acp] + NADP(+)  (intracellular)
   Genes: MetaCyc_GJU4_251_MONOMER

85. MNXR64012_i, EC 1.1.1.100
   H(+) + a cis-delta19-3-oxo-C38:1-[acp] + NADPH ⇌ a cis-delta19-3-hydroxyC38:1-[acp] + NADP(+)  (intracellular)
   Genes: MetaCyc_GJU4_251_MONOMER

86. MNXR64031_i, EC 1.1.1.100
   H(+) + a cis,cis-delta13,25-3-oxo-C44:2-[acp] + NADPH ⇌ a cis,cis-delta13,25-3-hydroxyC44:2-[acp] + NADP(+)  (intracellular)
   Genes: MetaCyc_GJU4_251_MONOMER

87. MNXR23892_i, EC 1.1.1.100
   H(+) + a 3-oxo-cis-vaccenoyl-[acp] + NADPH ⇌ a (R)-3-hydroxy-cis-vaccenoyl-[acp] + NADP(+)  (intracellular)
   Genes: MetaCyc_GJU4_251_MONOMER

88. MNXR23893_i, EC 4.2.1.59
   a (R)-3-hydroxy-cis-vaccenoyl-[acp] ⇌ a cis-vaccen-2-enoyl-[acp] + H2O  (intracellular)

89. MNXR23894_i
   H(+) + a cis-vaccen-2-enoyl-[acp] + NADPH ⇌ a cis-vaccenoyl-[acp] + NADP(+)  (intracellular)

90. MNXR37890_i, EC 3.1.2.14
   H(+) + cis-vaccenate + holo-[acyl-carrier protein] ⇌ a cis-vaccenoyl-[acp] + H2O  (intracellular)

91. MNXR20965_i, EC 1.1.1.100
   H(+) + a 3-oxo-cis-Δ7-tetradecenoyl-[acp] + NADPH ⇌ a 3R-hydroxy cis Δ7-tetradecenoyl-[acp] + NADP(+)  (intracellular)
   Genes: MetaCyc_GJU4_251_MONOMER

92. MNXR20966_i, EC 4.2.1.59
   a 3R-hydroxy cis Δ7-tetradecenoyl-[acp] ⇌ a trans-Δ3-cis-Δ7-tetradecenoyl-[acp] + H2O  (intracellular)

93. MNXR20967_i, EC 1.3.1.10
   H(+) + a trans-Δ3-cis-Δ7-tetradecenoyl-[acp] + NADPH ⇌ a cis-Δ7-tetradecenoyl-[acp] + NADP(+)  (intracellular)

94. MNXR37316_i, EC 2.3.1.41
   a 3-oxo-cis-Δ9-hexadecenoyl-[acp] + CO(2) + holo-[acyl-carrier protein] ⇌ a cis-Δ7-tetradecenoyl-[acp] + a malonyl-[acp]  (intracellular)

95. MNXR37831_i
   3 H2O + isobutyryl-CoA + 2 a malonyl-[acp] ⇌ CoA + 4 dioxygen + 8-methylnonenoate + 2 holo-[acyl-carrier protein]  (intracellular)
   Genes: MetaCyc_GJU4_863_MONOMER

96. MNXR38007_i, EC 2.3.1.51
   1-palmitoyl-sn-glycerol 3-phosphate + a palmitoyl-[acp] ⇌ dipalmitoyl phosphatidate + holo-[acyl-carrier protein]  (intracellular)

97. MNXR37931_i
   a cis-Δ3-decenoyl-[acp] + a malonyl-[acp] ⇌ a 3-oxo-cis-Δ5-dodecenoyl-[acp] + CO(2) + holo-[acyl-carrier protein]  (intracellular)
   Genes: MetaCyc_GJU4_253_MONOMER or MetaCyc_GJU4_819_MONOMER

98. MNXR24130_i, EC 1.1.1.100
   H(+) + a 3-oxo-cis-Δ5-dodecenoyl-[acp] + NADPH ⇌ a 3R-hydroxy cis Δ5-dodecenoyl-[acp] + NADP(+)  (intracellular)
   Genes: MetaCyc_GJU4_251_MONOMER

99. MNXR24131_i, EC 4.2.1.59
   a trans-Δ3-cis-Δ5-dodecenoyl-[acp] + H2O ⇌ a 3R-hydroxy cis Δ5-dodecenoyl-[acp]  (intracellular)

100. MNXR64085_i, EC 1.1.1.100
   H(+) + a cis,cis-delta11,29-3-oxo-C48:2-[acp] + NADPH ⇌ a cis,cis-delta11,29-3-hydroxy C48:2-[acp] + NADP(+)  (intracellular)
   Genes: MetaCyc_GJU4_251_MONOMER

101. MNXR64074_i, EC 1.1.1.100
   H(+) + a cis,cis-delta21,39-3-oxo-C58:2-[acp] + NADPH ⇌ a cis,cis-delta21,39-3-hydroxyC58:2-[acp] + NADP(+)  (intracellular)
   Genes: MetaCyc_GJU4_251_MONOMER

102. MNXR64040_i, EC 1.1.1.100
   H(+) + a cis,cis-delta7,19-3-oxo-C38:2-[acp] + NADPH ⇌ a cis,cis-delta7,19-3-hydroxyC38:2-[acp] + NADP(+)  (intracellular)
   Genes: MetaCyc_GJU4_251_MONOMER

103. MNXR21510_i, EC 1.1.1.100
   H(+) + a 3-oxo-pimelyl-[acp] methyl ester + NADPH ⇌ a 3R-hydroxypimelyl-[acp] methyl ester + NADP(+)  (intracellular)
   Genes: MetaCyc_GJU4_251_MONOMER

104. MNXR21511_i, EC 4.2.1.59
   a 3R-hydroxypimelyl-[acp] methyl ester ⇌ an enoylpimelyl-[acp] methyl ester + H2O  (intracellular)

105. MNXR64091_i, EC 1.1.1.100
   H(+) + a cis,cis-delta19,31-3-oxo-C50:2-[acp] + NADPH ⇌ a cis,cis-delta19,31-3-hydroxyC50:2-[acp] + NADP(+)  (intracellular)
   Genes: MetaCyc_GJU4_251_MONOMER

106. MNXR24442_i, EC 1.1.1.100
   NADPH + a 3-oxo-behenoyl-[acp] ⇌ NADP(+) + a (R)-3-hydroxybehenoyl-[acp]  (intracellular)
   Genes: MetaCyc_GJU4_251_MONOMER

107. MNXR24505_i, EC 4.2.1.-
   H2O + a trans-docos-2-enoyl-[acp] ⇌ a (R)-3-hydroxybehenoyl-[acp]  (intracellular)

108. MNXR64024_i, EC 1.1.1.100
   H(+) + a cis,cis-delta5,23-3-oxo-C42:2-[acp] + NADPH ⇌ a cis,cis-delta5,23-3-hydroxyC42:2-[acp] + NADP(+)  (intracellular)
   Genes: MetaCyc_GJU4_251_MONOMER

109. MNXR64017_i, EC 1.1.1.100
   H(+) + a cis,cis-delta15,33-3-oxo-C52:2-[acp] + NADPH ⇌ a cis,cis-delta15,33-3-hydroxy C52:2-[acp] + NADP(+)  (intracellular)
   Genes: MetaCyc_GJU4_251_MONOMER

110. MNXR23932_i, EC 1.1.1.100
   H(+) + a 3-oxo-stearoyl-[acp] + NADPH ⇌ a (R)-3-hydroxystearoyl-[acp] + NADP(+)  (intracellular)
   Genes: MetaCyc_GJU4_251_MONOMER

111. MNXR23933_i, EC 4.2.1.59
   a trans-octadec-2-enoyl-[acp] + H2O ⇌ a (R)-3-hydroxystearoyl-[acp]  (intracellular)

112. MNXR64080_i, EC 1.1.1.100
   H(+) + a cis-delta5-3-oxo-C24:1-[acp] + NADPH ⇌ a cis-delta5-3-hydroxyC24:1-[acp] + NADP(+)  (intracellular)
   Genes: MetaCyc_GJU4_251_MONOMER

113. MNXR64056_i, EC 1.1.1.100
   H(+) + a cis,cis-delta7,25-3-oxo-C44:2-[acp] + NADPH ⇌ a cis,cis-delta7,25-3-hydroxyC44:2-[acp] + NADP(+)  (intracellular)
   Genes: MetaCyc_GJU4_251_MONOMER

114. MNXR20969_i, EC 1.1.1.100
   H(+) + a 3-oxo-cis-Δ9-hexadecenoyl-[acp] + NADPH ⇌ a 3R-hydroxy cis Δ9-hexadecenoyl-[acp] + NADP(+)  (intracellular)
   Genes: MetaCyc_GJU4_251_MONOMER

115. MNXR20970_i, EC 4.2.1.59
   a 3R-hydroxy cis Δ9-hexadecenoyl-[acp] ⇌ a trans-Δ3-cis-Δ9-hexadecenoyl-[acp] + H2O  (intracellular)

116. MNXR20971_i, EC 1.3.1.10
   H(+) + a trans-Δ3-cis-Δ9-hexadecenoyl-[acp] + NADPH ⇌ NADP(+) + a palmitoleoyl-[acp]  (intracellular)

117. MNXR37888_i, EC 3.1.2.14
   H2O + a palmitoleoyl-[acp] ⇌ H(+) + holo-[acyl-carrier protein] + palmitoleate  (intracellular)

118. MNXR37315_i, EC 2.3.1.41
   a 3-oxo-cis-Δ7-tetradecenoyl-[acp] + CO(2) + holo-[acyl-carrier protein] ⇌ a cis-Δ5-dodecenoyl-[acp] + a malonyl-[acp]  (intracellular)

119. MNXR24132_i, EC 1.3.1.10
   H(+) + a trans-Δ3-cis-Δ5-dodecenoyl-[acp] + NADPH ⇌ a cis-Δ5-dodecenoyl-[acp] + NADP(+)  (intracellular)

120. MNXR64086_i, EC 1.1.1.100
   H(+) + a cis-delta17-3-oxo-C36:1-[acp] + NADPH ⇌ a cis-delta17-3-hydroxyC36:1-[acp] + NADP(+)  (intracellular)
   Genes: MetaCyc_GJU4_251_MONOMER

121. MNXR62733_i, EC 1.1.1.100
   H(+) + NADPH + 3-oxo-eicosatrienoyl-CoA ⇌ NADP(+) + 3-hydroxy-eicosatrienoyl-CoA  (intracellular)
   Genes: MetaCyc_GJU4_251_MONOMER

122. MNXR64075_i, EC 1.1.1.100
   H(+) + a cis,cis-delta11,23-3-oxo-C42:2-[acp] + NADPH ⇌ a cis,cis-delta11,23-3-hydroxyC42:2-[acp] + NADP(+)  (intracellular)
   Genes: MetaCyc_GJU4_251_MONOMER